AGORA 1.03 Streptococcus gordonii str. Challis substr. CH1: Purine synthesis
Organism: Streptococcus gordonii str. Challis substr. CH1
11 reactions and 10 genes.

- N6-(1,2-Dicarboxyethyl)-AMP ⇌ AMP + Fumarate in the cytosol. adenylsuccinate lyase (EC 4.3.2.2), encoded by 467705.8.peg.2007.
- (S)-2-[5-Amino-1-(5-phospho-D-ribosyl)imidazole-4-carboxamido]succinate ⇌ 5-Amino-1-(5-Phospho-D-ribosyl)imidazole-4-carboxamide + Fumarate in the cytosol. adenylosuccinate lyase (EC 4.3.2.2), encoded by 467705.8.peg.2007.
- 10-Formyltetrahydrofolate + 5-Amino-1-(5-Phospho-D-ribosyl)imidazole-4-carboxamide ⇌ 5-Formamido-1-(5-phospho-D-ribosyl)imidazole-4-carboxamide + 5,6,7,8-Tetrahydrofolate in the cytosol. Phosphoribosylaminoimidazolecarboxamide Formyltransferase (EC 2.1.2.3), encoded by 467705.8.peg.41.
- H2O + IMP ⇌ 5-Formamido-1-(5-phospho-D-ribosyl)imidazole-4-carboxamide in the cytosol. IMP Cyclohydrolase (EC 2.1.2.3, 3.5.4.10), encoded by 467705.8.peg.41.
- L-glutamine + H2O + 5-Phospho-alpha-D-ribose 1-diphosphate → L-glutamate(1-) + Diphosphate + 5-Phospho-beta-D-ribosylamine in the cytosol. Glutamine Phosphoribosyldiphosphate Amidotransferase (EC 2.4.2.14), encoded by 467705.8.peg.37.
- ATP + Glycine + 5-Phospho-beta-D-ribosylamine → ADP + N1-(5-Phospho-D-ribosyl)glycinamide + H+ + phosphate in the cytosol. phosphoribosylglycinamide synthetase, encoded by 467705.8.peg.2014.
- 10-Formyltetrahydrofolate + N1-(5-Phospho-D-ribosyl)glycinamide → N2-Formyl-N1-(5-phospho-D-ribosyl)glycinamide + H+ + 5,6,7,8-Tetrahydrofolate in the cytosol. phosphoribosylglycinamide formyltransferase, irreversible, encoded by 467705.8.peg.39.
- ATP + N2-Formyl-N1-(5-phospho-D-ribosyl)glycinamide + L-glutamine + H2O → ADP + 2-(Formamido)-N1-(5-phospho-D-ribosyl)acetamidine + L-glutamate(1-) + H+ + phosphate in the cytosol. Phosphoribosylformylglycinamidine Synthase (EC 6.3.5.3), encoded by 467705.8.peg.36.
- ATP + 2-(Formamido)-N1-(5-phospho-D-ribosyl)acetamidine → ADP + 5-amino-1-(5-phospho-D-ribosyl)imidazole + 2 H+ + phosphate in the cytosol. phosphoribosylaminoimidazole synthase (EC 6.3.3.1), encoded by 467705.8.peg.38.
- 5-amino-1-(5-phospho-D-ribosyl)imidazole + ATP + Bicarbonate → 5-amino-1-(5-phospho-D-ribosyl)imidazole-4-carboxylate + ADP + H+ + phosphate in the cytosol. Phosphoribosylaminoimidazole carboxylase, encoded by 467705.8.peg.2011 or 467705.8.peg.2012.
- 5-amino-1-(5-phospho-D-ribosyl)imidazole-4-carboxylate + L-aspartate(1-) + ATP → (S)-2-[5-Amino-1-(5-phospho-D-ribosyl)imidazole-4-carboxamido]succinate + ADP + H+ + phosphate in the cytosol. phosphoribosylaminoimidazolesuccinocarboxamide synthase (EC 6.3.2.6), encoded by 467705.8.peg.35.